Path2Models BMID000000142477: Pantothenate and CoA biosynthesis
Organism: Sulfolobus islandicus (strain REY15A)
9 reactions and 9 genes.
The model assigns no subsystems; reactions are grouped by the KEGG pathway of their KEGG reaction, so a group may be only a fragment of its pathway. Arrows are two-way because the pipeline did not curate directions.

- H(+) + 2 pyruvate <=> CO(2) + 2-acetyllactate in the intracellular. pyruvate:pyruvate acetaldehydetransferase (decarboxylating) (EC 2.2.1.6, 4.1.3.18), encoded by SIRE_RS01985 or SIRE_RS07255 or SIRE_RS10340.
- H(+) + 2-acetyllactate + NADPH <=> NADP(+) + 2,3-dihydroxy-3-methylbutanoate in the intracellular. 2,3-Dihydroxy-3-methylbutanoate:NADP+ oxidoreductase (isomerizing) (EC 1.1.1.86), encoded by ilvC or ilvC.
- 2,3-dihydroxy-3-methylbutanoate <=> H2O + 3-methyl-2-oxobutanoate in the intracellular. 2,3-Dihydroxy-3-methylbutanoate hydro-lyase (EC 4.2.1.9), encoded by ilvD.
- (6R)-5,10-methylenetetrahydrofolate + H2O + 3-methyl-2-oxobutanoate <=> (6S)-5,6,7,8-tetrahydrofolate + 2-dehydropantoate in the intracellular. 5,10-Methylenetetrahydrofolate:3-methyl-2-oxobutanoate hydroxymethyltransferase (EC 2.1.2.11), encoded by panB.
- H(+) + N-[(R)-4-phosphonatopantothenoyl]-L-cysteinate <=> CO(2) + D-pantetheine 4'-phosphate in the intracellular. N-[(R)-4'-Phosphopantothenoyl]-L-cysteine carboxy-lyase (EC 4.1.1.36), encoded by coaBC.
- H(+) + diphosphate(3-) + AMP + N-[(R)-4-phosphonatopantothenoyl]-L-cysteinate <=> ATP + (R)-4'-phosphopantothenate + L-cysteine zwitterion in the intracellular. (R)-4'-Phosphopantothenate:L-cysteine ligase (EC 6.3.2.5), encoded by coaBC.
- (R)-4'-phosphopantothenate + L-cysteine zwitterion + CTP(3-) <=> H(+) + diphosphate(3-) + CMP + N-[(R)-4-phosphonatopantothenoyl]-L-cysteinate in the intracellular. (R)-4'-Phosphopantothenate:L-cysteine ligase (EC 6.3.2.5), encoded by coaBC.
- H(+) + diphosphate(3-) + AMP + (R)-4'-phosphopantothenate <=> beta-alanine zwitterion + (R)-4-phosphonatopantoate + ATP in the intracellular. (R)-4-phosphopantoate:beta-alanine ligase (AMP-forming) (EC 6.3.2.36), encoded by SIRE_RS00960.
- H(+) + (R)-4-phosphonatopantoate + ADP <=> ATP + (R)-pantoate in the intracellular. ATP:(R)-pantoate 4-phosphotransferase (EC 2.7.1.169), encoded by SIRE_RS00955.

Genes: ilvD, SIRE_RS01985, SIRE_RS07255, SIRE_RS10340, coaBC, panB, ilvC, SIRE_RS00960, SIRE_RS00955